Methane metabolism in Helicobacter pylori Hp A 6
Subsystem of AGORA2 Helicobacter pylori Hp A 6, a genome-scale metabolic model of Helicobacter pylori Hp A 6, version 2.01. It holds 3 reactions and 2 genes.
Reactions are grouped by the subsystem they have in other AGORA2 strains.

1. alpha,beta-Dihydroxyethyl-TPP:formaldehyde glycolaldehydetransferase
   alpha,beta-Dihydroxyethyl-ThDP + formaldehyde ⇌ glycerone + H+ + Thiamine diphosphate  (cytoplasm)
   Genes: WP_001884442.1

2. D-Xylulose-5-phosphate:formaldehyde glycolaldehydetransferase
   formaldehyde + D-xylulose 5-phosphate(2-) ⇌ glycerone + Glyceraldehyde 3-phosphate  (cytoplasm)
   Genes: WP_001884442.1

3. 5,10-Methylenetetrahydromethanopterin: NADP+ Oxidoreductase
   5,10-Methylenetetrahydromethanopterin + NADP+ ⇌ 5,10-Methenyl-5,6,7,8-tetrahydromethanopterin + NADPH  (cytoplasm)
   Genes: WP_001169297.1

Genes: WP_001884442.1, WP_001169297.1